Fatty acid biosynthesis in Ligilactobacillus salivarius
Subsystem of Lactobacillus salivarius strain NCIMB8816 (Tjmoutinho/Lactobacillus), a genome-scale metabolic model of Ligilactobacillus salivarius. It holds 18 reactions and 5 genes.
The model file names no subsystems; reactions are grouped by the subsystem or pathway that their identifiers have in BiGG, VMH, KEGG or MetaCyc, so a group may be only a fragment of its pathway.

reaction | equation | compartment | EC | gene rule | PMID
rxn05324_c: Dodecanoyl-[acyl-carrier protein]:malonyl-CoA C-acyltransferase(decarboxylating, oxoacyl- and enoyl-reducing) | NADH + 2 H+ + (2E)-Dodecenoyl-[acp] -> NAD + Dodecanoyl-ACP | cytosol | 1.3.1.9, 2.3.1.86 | 1624__SBML_DOT/SBML_DOT__peg_._1216 | -
rxn05345_c: dodecanoyl-[acyl-carrier-protein]:malonyl-[acyl-carrier-protein] C-acyltransferase (decarboxylating) | Dodecanoyl-ACP + Malonyl-acyl-carrierprotein- -> CO2 + 3-oxotetradecanoyl-acp + ACP | cytosol | 2.3.1.179, 2.3.1.180, 2.3.1.41 | (1624__SBML_DOT/SBML_DOT__peg_._1206 or 1624__SBML_DOT/SBML_DOT__peg_._138) and 1624__SBML_DOT/SBML_DOT__peg_._1210 | -
rxn05458_c: [Acyl-carrier-protein] acetyltransferase | CoA + H+ + hexadecanoyl-acp <-> Palmitoyl-CoA + ACP | cytosol | - | 1624__SBML_DOT/SBML_DOT__peg_._1208 | -
rxn05465_c: Malonyl-CoA:[acyl-carrier-protein] S-malonyltransferase | H+ + Malonyl-CoA + ACP <-> CoA + Malonyl-acyl-carrierprotein- | cytosol | 2.3.1.39, 2.3.1.85, 2.3.1.86 | 1624__SBML_DOT/SBML_DOT__peg_._1208 | -
rxn05346_c: butyryl-[acyl-carrier protein]:malonyl-[acyl-carrier-protein] C-acyltransferase (decarboxylating) | Butyryl-ACP + Malonyl-acyl-carrierprotein- -> CO2 + 3-Oxohexanoyl-[acp] + ACP | cytosol | 2.3.1.179, 2.3.1.180, 2.3.1.41 | (1624__SBML_DOT/SBML_DOT__peg_._1206 or 1624__SBML_DOT/SBML_DOT__peg_._138) and 1624__SBML_DOT/SBML_DOT__peg_._1210 | -
rxn05349_c: acetyl-CoA:[acyl-carrier-protein] S-acetyltransferase | Acetyl-CoA + ACP <-> CoA + Acetyl-ACP | cytosol | 2.3.1.179, 2.3.1.180, 2.3.1.38 | (1624__SBML_DOT/SBML_DOT__peg_._1206 or 1624__SBML_DOT/SBML_DOT__peg_._138) and 1624__SBML_DOT/SBML_DOT__peg_._1210 | -
rxn05347_c: Acyl-[acyl-carrier-protein]:malonyl-[acyl-carrier-protein] C-acyltransferase (decarboxylating) | Malonyl-acyl-carrierprotein- + Acetyl-ACP -> CO2 + Acetoacetyl-ACP + ACP | cytosol | 2.3.1.179, 2.3.1.180, 2.3.1.41 | (1624__SBML_DOT/SBML_DOT__peg_._1206 or 1624__SBML_DOT/SBML_DOT__peg_._138) and 1624__SBML_DOT/SBML_DOT__peg_._1210 | -
rxn05350_c: hexanoyl-[acyl-carrier protein]:malonyl-[acyl-carrier-protein] C-acyltransferase (decarboxylating) | H+ + Hexanoyl-ACP + Malonyl-acyl-carrierprotein- -> CO2 + 3-oxooctanoyl-acp + ACP | cytosol | 2.3.1.179, 2.3.1.180, 2.3.1.41 | (1624__SBML_DOT/SBML_DOT__peg_._1206 or 1624__SBML_DOT/SBML_DOT__peg_._138) and 1624__SBML_DOT/SBML_DOT__peg_._1210 | -
rxn05348_c: Decanoyl-[acyl-carrier protein]:malonyl-[acyl-carrier-protein] C-acyltransferase (decarboxylating) | Decanoyl-ACP + Malonyl-acyl-carrierprotein- -> CO2 + 3-oxododecanoyl-acp + ACP | cytosol | 2.3.1.179, 2.3.1.180, 2.3.1.41 | (1624__SBML_DOT/SBML_DOT__peg_._1206 or 1624__SBML_DOT/SBML_DOT__peg_._138) and 1624__SBML_DOT/SBML_DOT__peg_._1210 | -
rxn05344_c: Tetradecanoyl-[acyl-carrier protein]:malonyl-[acyl-carrier-protein] C-acyltransferase (decarboxylating) | Myristoyl-ACP + Malonyl-acyl-carrierprotein- -> CO2 + 3-oxohexadecanoyl-acp + ACP | cytosol | 2.3.1.179, 2.3.1.180, 2.3.1.41 | (1624__SBML_DOT/SBML_DOT__peg_._1206 or 1624__SBML_DOT/SBML_DOT__peg_._138) and 1624__SBML_DOT/SBML_DOT__peg_._1210 | -
rxn05343_c: Octanoyl-[acyl-carrier protein]:malonyl-[acyl-carrier-protein] C-acyltransferase (decarboxylating) | Octanoyl-ACP + Malonyl-acyl-carrierprotein- -> CO2 + 3-oxodecanoyl-acp + ACP | cytosol | 2.3.1.179, 2.3.1.180, 2.3.1.41 | (1624__SBML_DOT/SBML_DOT__peg_._1206 or 1624__SBML_DOT/SBML_DOT__peg_._138) and 1624__SBML_DOT/SBML_DOT__peg_._1210 | -
rxn05327_c: Decanoyl-[acyl-carrier protein]:malonyl-CoA C-acyltransferase(decarboxylating, oxoacyl- and enoyl-reducing) | NADH + 2 H+ + (2E)-Decenoyl-[acp] -> NAD + Decanoyl-ACP | cytosol | 1.3.1.9, 2.3.1.86 | 1624__SBML_DOT/SBML_DOT__peg_._1216 | -
rxn05322_c: Butyryl-[acyl-carrier protein]:malonyl-CoA C-acyltransferase(decarboxylating, oxoacyl- and enoyl-reducing) | NADH + 2 H+ + But-2-enoyl-[acyl-carrier protein] -> NAD + Butyryl-ACP | cytosol | 1.3.1.9, 2.3.1.86 | 1624__SBML_DOT/SBML_DOT__peg_._1216 | -
rxn07579_c: rxn07579 | NADH + H+ + (2E)-Octadecenoyl-[acp] <-> NAD + Stearoyl-[acyl-carrier protein] | cytosol | 1.3.1.-, 1.3.1.9 | 1624__SBML_DOT/SBML_DOT__peg_._1216 | -
rxn05325_c: Octanoyl-[acyl-carrier protein]:malonyl-CoA C-acyltransferase(decarboxylating, oxoacyl- and enoyl-reducing) | NADH + H+ + (2E)-Octenoyl-[acp] -> NAD + Octanoyl-ACP | cytosol | 1.3.1.9, 2.3.1.86 | 1624__SBML_DOT/SBML_DOT__peg_._1216 | -
rxn05328_c: Hexadecanoyl-[acyl-carrier protein]:malonyl-CoA C-acyltransferase(decarboxylating, oxoacyl- and enoyl-reducing) | NADH + H+ + (2E)-Hexadecenoyl-[acp] -> NAD + hexadecanoyl-acp | cytosol | 1.3.1.9, 2.3.1.86 | 1624__SBML_DOT/SBML_DOT__peg_._1216 | -
rxn05323_c: Tetradecanoyl-[acyl-carrier protein]:malonyl-CoA C-acyltransferase(decarboxylating, oxoacyl- and enoyl-reducing) | NADH + 2 H+ + (2E)-Tetradecenoyl-[acp] -> NAD + Myristoyl-ACP | cytosol | 1.3.1.9, 2.3.1.86 | 1624__SBML_DOT/SBML_DOT__peg_._1216 | -
rxn05326_c: Hexanoyl-[acyl-carrier protein]:malonyl-CoA C-acyltransferase(decarboxylating, oxoacyl- and enoyl-reducing) | NADH + H+ + (2E)-Hexenoyl-[acp] -> NAD + Hexanoyl-ACP | cytosol | 1.3.1.9, 2.3.1.86 | 1624__SBML_DOT/SBML_DOT__peg_._1216 | -